A KEGG organism pathway
Organism: Halogeometricum borinquense (Prokaryotes > Archaea > Methanobacteriota > Halogeometricum)
The steps and any description are KEGG's general ones. This genome's genes are matched to them by orthology.

## Reaction sequence 1
1. ADP => dADP. dADP + Thioredoxin disulfide + H2O <=> Thioredoxin + ADP (R02017, EC 1.17.4.1). Catalysed by ribonucleoside-diphosphate reductase alpha chain: Hbor_10740, Hbor_34740; ribonucleoside-diphosphate reductase beta chain: Hbor_10540, Hbor_33300, Hbor_34730.
2. dADP <=> dATP. ATP + dADP <=> ADP + dATP (R01137, EC 2.7.4.6). Catalysed by nucleoside-diphosphate kinase: Hbor_12090.
3. New starting compound: GDP => dGDP. dGDP + Thioredoxin disulfide + H2O <=> GDP + Thioredoxin (R02019, EC 1.17.4.1). Catalysed by ribonucleoside-diphosphate reductase alpha chain: Hbor_10740, Hbor_34740; ribonucleoside-diphosphate reductase beta chain: Hbor_10540, Hbor_33300, Hbor_34730.
4. dGDP <=> dGTP. ATP + dGDP <=> ADP + dGTP (R01857, EC 2.7.4.6). Catalysed by nucleoside-diphosphate kinase: Hbor_12090.
5. New starting compound: CDP => dCDP. dCDP + Thioredoxin disulfide + H2O <=> Thioredoxin + CDP (R02024, EC 1.17.4.1). Catalysed by ribonucleoside-diphosphate reductase alpha chain: Hbor_10740, Hbor_34740; ribonucleoside-diphosphate reductase beta chain: Hbor_10540, Hbor_33300, Hbor_34730.
6. dCDP <=> dCTP. ATP + dCDP <=> ADP + dCTP (R02326, EC 2.7.4.6). Catalysed by nucleoside-diphosphate kinase: Hbor_12090.
7. New starting compound: UDP <=> dUDP. dUDP + Thioredoxin disulfide + H2O <=> Thioredoxin + UDP (R02018, EC 1.17.4.1). Catalysed by ribonucleoside-diphosphate reductase alpha chain: Hbor_10740, Hbor_34740; ribonucleoside-diphosphate reductase beta chain: Hbor_10540, Hbor_33300, Hbor_34730.
8. dUDP <=> dUTP. ATP + dUDP <=> ADP + dUTP (R02331, EC 2.7.4.6). Catalysed by nucleoside-diphosphate kinase: Hbor_12090.

## Reaction sequence 2
1. UDP <=> dUDP. Reaction R02018 (Hbor_10740, Hbor_34740, Hbor_10540, Hbor_33300, Hbor_34730), as in step 7 of reaction sequence 1.
2. dUDP <=> dUTP. Reaction R02331 (Hbor_12090), as in step 8 of reaction sequence 1.
3. dUTP => dUMP. dUTP + H2O <=> dUMP + Diphosphate (R02100, EC 3.6.1.23). Catalysed by dUTP diphosphatase: Hbor_05510.
4. dUMP => dTMP. dUMP + 5,10-Methylenetetrahydrofolate <=> Dihydrofolate + dTMP (R02101, EC 2.1.1.45). Catalysed by thymidylate synthase: Hbor_14460.
5. dTMP => dTDP. ATP + dTMP <=> ADP + dTDP (R02094, EC 2.7.4.9). Catalysed by dTMP kinase: Hbor_06440.
6. dTDP <=> dTTP. ATP + dTDP <=> ADP + dTTP (R02093, EC 2.7.4.6). Catalysed by nucleoside-diphosphate kinase: Hbor_12090.

## Reaction sequence 3
1. UMP <=> UDP. ATP + UMP <=> ADP + UDP (R00158, EC 2.7.4.22). Catalysed by uridylate kinase: Hbor_04660.
2. UDP <=> UTP. ATP + UDP <=> ADP + UTP (R00156, EC 2.7.4.6). Catalysed by nucleoside-diphosphate kinase: Hbor_12090.
3. UTP => CTP. ATP + UTP + Ammonia <=> ADP + Orthophosphate + CTP (R00571, EC 6.3.4.2). Catalysed by CTP synthase: Hbor_09500. Alternatively: ATP + UTP + L-Glutamine + H2O <=> ADP + Orthophosphate + CTP + L-Glutamate (R00573, EC 6.3.4.2). Catalysed by CTP synthase: Hbor_09500.
4. CTP <=> CDP. ATP + CDP <=> ADP + CTP (R00570, EC 2.7.4.6). Catalysed by nucleoside-diphosphate kinase: Hbor_12090.

## Reaction sequence 4
1. IMP => N6-(1,2-Dicarboxyethyl)-AMP. GTP + IMP + L-Aspartate <=> GDP + Orthophosphate + N6-(1,2-Dicarboxyethyl)-AMP (R01135, EC 6.3.4.4). Catalysed by adenylosuccinate synthase: Hbor_21110.
2. N6-(1,2-Dicarboxyethyl)-AMP => AMP. N6-(1,2-Dicarboxyethyl)-AMP <=> Fumarate + AMP (R01083, EC 4.3.2.2). Catalysed by adenylosuccinate lyase: Hbor_22730.
3. AMP <=> ADP. ATP + AMP <=> 2 ADP (R00127, EC 2.7.4.3). Catalysed by adenylate kinase: Hbor_09180; adenylate kinase: Hbor_19290.
4. ADP <=> ATP. ATP + NDP <=> ADP + Nucleoside triphosphate (R00331, EC 2.7.4.6). Catalysed by nucleoside-diphosphate kinase: Hbor_12090.

## Reaction sequence 5 (genes listed for only part of it)
1. IMP => Xanthosine 5'-phosphate. IMP + NAD+ + H2O <=> Xanthosine 5'-phosphate + NADH + H+ (R01130, EC 1.1.1.205). Catalysed by IMP dehydrogenase: Hbor_19570, Hbor_35350.
2. Xanthosine 5'-phosphate => GMP. ATP + Xanthosine 5'-phosphate + Ammonia <=> AMP + Diphosphate + GMP (R01230, EC 6.3.5.2). Catalysed by GMP synthase (glutamine-hydrolysing): Hbor_00630, Hbor_03680, Hbor_09490, Hbor_25620, Hbor_27060, Hbor_30760. Alternatively: ATP + Xanthosine 5'-phosphate + L-Glutamine + H2O <=> AMP + Diphosphate + GMP + L-Glutamate (R01231, EC 6.3.5.2). Catalysed by GMP synthase (glutamine-hydrolysing): Hbor_00630, Hbor_03680, Hbor_09490, Hbor_25620, Hbor_27060, Hbor_30760.
3. GMP <=> GDP. Reaction R00332. No gene is listed for this step.
4. GDP <=> GTP. ATP + GDP <=> ADP + GTP (R00330, EC 2.7.4.6). Catalysed by nucleoside-diphosphate kinase: Hbor_12090.

## Further reactions
  IMP => Inosine. IMP + H2O <=> Inosine + Orthophosphate (R01126, EC 3.1.3.5). Catalysed by 5'-nucleotidase: Hbor_11400; 5'/3'-nucleotidase: Hbor_00500, 5'-nucleotidase (Hbor_19110).
  AMP => Adenosine. AMP + H2O <=> Adenosine + Orthophosphate (R00183, EC 3.1.3.5). Catalysed by 5'-nucleotidase: Hbor_11400; 5'/3'-nucleotidase: Hbor_00500, 5'-nucleotidase.
  GMP => Guanosine. GMP + H2O <=> Guanosine + Orthophosphate (R01227, EC 3.1.3.5). Catalysed by 5'-nucleotidase: Hbor_11400; 5'/3'-nucleotidase: Hbor_00500, 5'-nucleotidase.
  Guanosine <=> Guanine. Guanosine + Orthophosphate <=> Guanine + alpha-D-Ribose 1-phosphate (R02147, EC 2.4.2.15). Catalysed by guanosine phosphorylase: Hbor_09630.
  AMP => Adenine. AMP + H2O <=> Adenine + D-Ribose 5-phosphate (R00182, EC 3.2.2.4). Catalysed by pyrimidine/purine-5'-nucleotide nucleosidase: Hbor_15910.
  Adenine <=> AMP. AMP + Diphosphate <=> Adenine + 5-Phospho-alpha-D-ribose 1-diphosphate (R00190, EC 2.4.2.7). Catalysed by adenine phosphoribosyltransferase: Hbor_22570, Hbor_28370.
  AMP => Adenine. AMP + Orthophosphate <=> Adenine + D-Ribose 1,5-bisphosphate (R10836, EC 2.4.2.57). Catalysed by AMP phosphorylase: Hbor_21600.
  dGMP => Deoxyguanosine. dGMP + H2O <=> Deoxyguanosine + Orthophosphate (R01968, EC 3.1.3.5). Catalysed by 5'-nucleotidase: Hbor_11400; 5'/3'-nucleotidase: Hbor_00500, 5'-nucleotidase.
  CMP => Cytosine. CMP + H2O <=> Cytosine + D-Ribose 5-phosphate (R00510, EC 3.2.2.10). Catalysed by pyrimidine/purine-5'-nucleotide nucleosidase: Hbor_15910.
  Uracil => UMP. UMP + Diphosphate <=> Uracil + 5-Phospho-alpha-D-ribose 1-diphosphate (R00966, EC 2.4.2.9). Catalysed by uracil phosphoribosyltransferase: Hbor_02710.
  UMP => Uridine. UMP + H2O <=> Uridine + Orthophosphate (R00963, EC 3.1.3.5). Catalysed by 5'-nucleotidase: Hbor_11400; 5'/3'-nucleotidase: Hbor_00500, 5'-nucleotidase.
  Uridine => UMP. ATP + Uridine <=> ADP + UMP (R00964, EC 2.7.1.48). Catalysed by uridine kinase: Hbor_12680.
  UMP => Uracil. UMP + Orthophosphate <=> Uracil + D-Ribose 1,5-bisphosphate (R10838, EC 2.4.2.57). Catalysed by AMP phosphorylase: Hbor_21600.
  UMP => Uracil. UMP + H2O <=> Uracil + D-Ribose 5-phosphate (R12955, EC 3.2.2.10). Catalysed by pyrimidine/purine-5'-nucleotide nucleosidase: Hbor_15910.
  Uridine => UMP. GTP + Uridine <=> GDP + UMP (R00968, EC 2.7.1.48). Catalysed by uridine kinase: Hbor_12680.
  Uridine <=> Uracil. Uridine + Orthophosphate <=> Uracil + alpha-D-Ribose 1-phosphate (R01876, EC 2.4.2.3). Catalysed by uridine phosphorylase: Hbor_16440.
  CMP => Cytidine. CMP + H2O <=> Cytidine + Orthophosphate (R00511, EC 3.1.3.5). Catalysed by 5'-nucleotidase: Hbor_11400; 5'/3'-nucleotidase: Hbor_00500, 5'-nucleotidase.
  Cytidine => CMP. ATP + Cytidine <=> ADP + CMP (R00513, EC 2.7.1.48). Catalysed by uridine kinase: Hbor_12680.
  CMP <=> CDP. ATP + CMP <=> ADP + CDP (R00512, EC 2.7.4.25). Catalysed by CMP/dCMP kinase: Hbor_08820, Hbor_09220.
  CMP => Cytosine. CMP + Orthophosphate <=> Cytosine + D-Ribose 1,5-bisphosphate (R10837, EC 2.4.2.57). Catalysed by AMP phosphorylase: Hbor_21600.
  Cytidine => CMP. GTP + Cytidine <=> GDP + CMP (R00517, EC 2.7.1.48). Catalysed by uridine kinase: Hbor_12680.
  Cytidine => Uridine. Cytidine + H2O <=> Uridine + Ammonia (R01878, EC 3.5.4.5). Catalysed by cytidine deaminase: Hbor_16430.
  dUMP => dUDP. ATP + dUMP <=> ADP + dUDP (R02098, EC 2.7.4.9). Catalysed by dTMP kinase: Hbor_06440.
  dUMP => Deoxyuridine. dUMP + H2O <=> Deoxyuridine + Orthophosphate (R02102, EC 3.1.3.5). Catalysed by 5'-nucleotidase: Hbor_11400; 5'/3'-nucleotidase: Hbor_00500, 5'-nucleotidase.
  Deoxyuridine => dUMP. ATP + Deoxyuridine <=> ADP + dUMP (R02099, EC 2.7.1.21). Catalysed by thymidine kinase: Hbor_14050.
  dCMP => Deoxycytidine. dCMP + H2O <=> Deoxycytidine + Orthophosphate (R01664, EC 3.1.3.5). Catalysed by 5'-nucleotidase: Hbor_11400; 5'/3'-nucleotidase: Hbor_00500, 5'-nucleotidase.
  dCMP <=> dCDP. ATP + dCMP <=> ADP + dCDP (R01665, EC 2.7.4.25). Catalysed by CMP/dCMP kinase: Hbor_08820, Hbor_09220.
  Deoxycytidine => Deoxyuridine. Deoxycytidine + H2O <=> Deoxyuridine + Ammonia (R02485, EC 3.5.4.5). Catalysed by cytidine deaminase: Hbor_16430.
  dCTP => dUTP. dCTP + H2O <=> dUTP + Ammonia (R02325, EC 3.5.4.13). Catalysed by dCTP deaminase: Hbor_25490.
  dTMP => Thymidine. dTMP + H2O <=> Thymidine + Orthophosphate (R01569, EC 3.1.3.5). Catalysed by 5'-nucleotidase: Hbor_11400; 5'/3'-nucleotidase: Hbor_00500, 5'-nucleotidase.
  Thymidine => dTMP. ATP + Thymidine <=> ADP + dTMP (R01567, EC 2.7.1.21). Catalysed by thymidine kinase: Hbor_14050.
  dTMP => Thymine. dTMP + H2O <=> Thymine + 2-Deoxy-D-ribose 1-phosphate (R12956, EC 3.2.2.10). Catalysed by pyrimidine/purine-5'-nucleotide nucleosidase: Hbor_15910.
  Inosine => Hypoxanthine. Inosine + H2O <=> Hypoxanthine + D-Ribose (R01770, EC 3.2.2.1). Catalysed by purine nucleosidase: Hbor_34570.
  Adenosine => Adenine. Adenosine + H2O <=> Adenine + D-Ribose (R01245, EC 3.2.2.1). Catalysed by purine nucleosidase: Hbor_34570.
  Xanthosine 5'-phosphate => Xanthosine. Xanthosine 5'-phosphate + H2O <=> Xanthosine + Orthophosphate (R02719, EC 3.1.3.5). Catalysed by 5'-nucleotidase: Hbor_11400; 5'/3'-nucleotidase: Hbor_00500, 5'-nucleotidase.
  Xanthosine => Xanthine. Xanthosine + H2O <=> Xanthine + D-Ribose (R02143, EC 3.2.2.1). Catalysed by purine nucleosidase: Hbor_34570.
  Guanosine => Guanine. Guanosine + H2O <=> Guanine + D-Ribose (R01677, EC 3.2.2.1). Catalysed by purine nucleosidase: Hbor_34570.
  XTP => Xanthosine 5'-phosphate. XTP + H2O <=> Xanthosine 5'-phosphate + Diphosphate (R02720, EC 3.6.1.66). Catalysed by XTP/dITP diphosphohydrolase: Hbor_04980.
  dIDP <=> dITP. ATP + dIDP <=> ADP + dITP (R03530, EC 2.7.4.6). Catalysed by nucleoside-diphosphate kinase: Hbor_12090.
  dITP => 2'-Deoxyinosine 5'-phosphate. dITP + H2O <=> 2'-Deoxyinosine 5'-phosphate + Diphosphate (R03531, EC 3.6.1.66). Catalysed by XTP/dITP diphosphohydrolase: Hbor_04980.
  2'-Deoxyinosine 5'-phosphate => Deoxyinosine. 2'-Deoxyinosine 5'-phosphate + H2O <=> Deoxyinosine + Orthophosphate (R12958, EC 3.1.3.5). Catalysed by 5'-nucleotidase: Hbor_11400; 5'/3'-nucleotidase: Hbor_00500, 5'-nucleotidase.
  XTP => XDP. XTP + H2O <=> XDP + Orthophosphate (R12589, EC 3.6.1.73). Catalysed by inosine/xanthosine triphosphatase: Hbor_24200.
  ITP => IDP. ITP + H2O <=> IDP + Orthophosphate (R00719, EC 3.6.1.73). Catalysed by inosine/xanthosine triphosphatase: Hbor_24200.
  IDP <=> ITP. ATP + IDP <=> ADP + ITP (R00722, EC 2.7.4.6). Catalysed by nucleoside-diphosphate kinase: Hbor_12090.
  dAMP <=> dADP. ATP + dAMP <=> ADP + dADP (R01547, EC 2.7.4.3). Catalysed by adenylate kinase: Hbor_09180; adenylate kinase: Hbor_19290.
  dAMP => Deoxyadenosine. dAMP + H2O <=> Deoxyadenosine + Orthophosphate (R02088, EC 3.1.3.5). Catalysed by 5'-nucleotidase: Hbor_11400; 5'/3'-nucleotidase: Hbor_00500, 5'-nucleotidase.

Name of this pathway: Nucleotide metabolism - Halogeometricum borinquense
KEGG pathway hbo01232
Class: Pathway map

## Modules complete in this genome
  Adenine ribonucleotide biosynthesis, IMP => ADP,ATP (M00049)
  Pyrimidine ribonucleotide biosynthesis, UMP => UDP/UTP,CDP/CTP (M00052)
  Deoxyribonucleotide biosynthesis, ADP/GDP/CDP/UDP => dATP/dGTP/dCTP/dUTP (M00053)
  Pyrimidine deoxyribonucleotide biosynthesis, UDP => dTTP (M00938)
